Pyrimidine metabolism in an organism or community that the file does not name
Subsystem of 895 (emmaatlls/git_repository_emma), a genome-scale metabolic model of an organism or community that the file does not name. It holds 4 reactions and 2 genes.
The model file names no subsystems; reactions are grouped by the subsystem or pathway that their identifiers have in BiGG, VMH, KEGG or MetaCyc, so a group may be only a fragment of its pathway.

reaction | equation | compartment | EC | gene rule | PMID
DATP:uridine 5'-phosphotransferase | DATP + Uridine -> DADP + H+ + UMP | cytosol | 2.7.1.48 | - | -
DCTP deaminase | CTP + H2O + H+ -> Ammonium + UTP | cytosol | 3.5.4.13 | OKGECE_01746 | -
Dihydropyrimidinase | 5,6-dihydrouracil + H2O -> N-Carbamoyl-beta-alanine + H+ | cytosol | 3.5.2.2 | - | -
Beta-ureidopropionase | N-Carbamoyl-beta-alanine + H2O + 2 H+ -> Beta-Alanine + CO2 + Ammonium | cytosol | 3.5.1.6 | OKGECE_01664 | -

Genes: OKGECE_01664, OKGECE_01746